One subsystem of Path2Models BMID000000142052, a genome-scale metabolic model of Oscillatoria acuminata PCC 6304: 1 reaction and 2 genes.
The model assigns no subsystems; reactions are grouped by the KEGG pathway of their KEGG reaction, so a group may be only a fragment of its pathway. Arrows are two-way because the pipeline did not curate directions.

1. (5-Glutamyl)-peptide:amino-acid 5-glutamyltransferase, EC 2.3.2.2
   H(+) + an L-amino acid + leukotriene C4 <-> 5-L-glutamyl amino acid + leukotriene D4  (intracellular)
   Genes: Oscil6304_5101 or Oscil6304_5702

Genes: Oscil6304_5101, Oscil6304_5702

Subsystem: Arachidonic acid metabolism